Pyrimidine metabolism in Chlorobium phaeovibrioides DSM 265
Subsystem of KBase model GCF_000016085.1, a genome-scale metabolic model of Chlorobium phaeovibrioides DSM 265. It holds 45 reactions and 23 genes.
The model file names no subsystems; reactions are grouped by the subsystem or pathway that their identifiers have in BiGG, VMH, KEGG or MetaCyc, so a group may be only a fragment of its pathway.

1. ATP:CMP phosphotransferase, EC 2.7.4.14, 2.7.4.25
   ATP + CMP + H+ <-> ADP + CDP  (cytosol)
   Genes: CVIB_RS07815

2. ATP:CDP phosphotransferase, EC 2.7.4.6
   ATP + CDP <-> ADP + CTP  (cytosol)
   Genes: CVIB_RS01535

3. 2'-Deoxyuridine 5'-triphosphate:oxydized-thioredoxin 2'-oxidoreductase, EC 1.17.4.2
   CTP + trdrd -> H2O + dCTP + trdox  (cytosol)
   Genes: CVIB_RS04155

4. ATP:dCDP phosphotransferase, EC 2.7.4.6
   ATP + dCDP <-> ADP + dCTP  (cytosol)
   Genes: CVIB_RS01535

5. dCTP:cytidine 5'-phosphotransferase, EC 2.7.1.48
   dCTP + Cytidine <-> CMP + H+ + dCDP  (cytosol)
   Genes: CVIB_RS02035 and CVIB_RS00290

6. ATP:dCMP phosphotransferase, EC 2.7.4.14, 2.7.4.25
   ATP + H+ + dCMP <-> ADP + dCDP  (cytosol)
   Genes: CVIB_RS07815

7. dCTP:uridine 5'-phosphotransferase, EC 2.7.1.48
   Uridine + dCTP <-> H+ + UMP + dCDP  (cytosol)
   Genes: CVIB_RS02035 and CVIB_RS00290

8. dATP:uridine 5'-phosphotransferase, EC 2.7.1.48
   dATP + Uridine <-> H+ + UMP + dADP  (cytosol)
   Genes: CVIB_RS02035 and CVIB_RS00290

9. dTTP:uridine 5'-phosphotransferase, EC 2.7.1.48
   Uridine + TTP <-> H+ + UMP + dTDP  (cytosol)
   Genes: CVIB_RS02035 and CVIB_RS00290

10. UTP:uridine 5'-phosphotransferase, EC 2.7.1.48
   UTP + Uridine <-> UDP + H+ + UMP  (cytosol)
   Genes: CVIB_RS02035 and CVIB_RS00290

11. dGTP:uridine 5'-phosphotransferase, EC 2.7.1.48
   dGTP + Uridine <-> H+ + UMP + dGDP  (cytosol)
   Genes: CVIB_RS02035 and CVIB_RS00290

12. GTP:uridine 5'-phosphotransferase, EC 2.7.1.48
   GTP + Uridine <-> GDP + H+ + UMP  (cytosol)
   Genes: CVIB_RS02035 and CVIB_RS00290

13. ATP:uridine 5'-phosphotransferase, EC 2.7.1.48
   ATP + Uridine <-> ADP + H+ + UMP  (cytosol)
   Genes: CVIB_RS02035 and CVIB_RS00290

14. dUTP:uridine 5'-phosphotransferase, EC 2.7.1.48
   Uridine + dUTP <-> H+ + UMP + dUDP  (cytosol)
   Genes: CVIB_RS02035 and CVIB_RS00290

15. ITP:uridine 5'-phosphotransferase, EC 2.7.1.48
   ITP + Uridine <-> H+ + IDP + UMP  (cytosol)
   Genes: CVIB_RS02035 and CVIB_RS00290

16. ITP:cytidine 5'-phosphotransferase, EC 2.7.1.48
   ITP + Cytidine <-> CMP + H+ + IDP  (cytosol)
   Genes: CVIB_RS07815

17. ATP:UMP phosphotransferase, EC 2.7.4.14, 2.7.4.22, 2.7.4.4
   ATP + H+ + UMP -> ADP + UDP  (cytosol)

18. dUTP:cytidine 5'-phosphotransferase, EC 2.7.1.48
   dUTP + Cytidine <-> CMP + H+ + dUDP  (cytosol)
   Genes: CVIB_RS02035 and CVIB_RS00290

19. ATP:dUDP phosphotransferase, EC 2.7.4.6
   ATP + dUDP <-> ADP + dUTP  (cytosol)
   Genes: CVIB_RS01535

20. dUTP nucleotidohydrolase, EC 3.6.1.19, 3.6.1.23
   H2O + dUTP -> PPi + 2 H+ + dUMP  (cytosol)
   Genes: CVIB_RS06405

21. 2'-Deoxyuridine 5'-monophosphate phosphohydrolase, EC 3.1.3.5
   H2O + dUMP -> Phosphate + Deoxyuridine  (cytosol)
   Genes: CVIB_RS02160

22. deoxyuridine:orthophosphate 2-deoxy-D-ribosyltransferase, EC 2.4.2.1, 2.4.2.23, 2.4.2.3
   Phosphate + Deoxyuridine <-> Uracil + deoxyribose-1-phosphate  (cytosol)
   Genes: CVIB_RS02730 or CVIB_RS04180

23. uracil hydro-lyase (adding D-ribose 5-phosphate;pseudouridine-5'-phosphate-forming), EC 3.2.-.-, 4.2.1.70
   Uracil + ribose-5-phosphate -> H2O + Pseudouridine 5'-phosphate  (cytosol)
   Genes: (CVIB_RS08040 and CVIB_RS04025) or CVIB_RS05470

24. Uridine:phosphate alpha-D-ribosyltransferase, EC 2.4.2.2, 2.4.2.3
   Phosphate + Uridine <-> Uracil + Ribose 1-phosphate  (cytosol)
   Genes: CVIB_RS04180

25. Cytidine:orthophosphate alpha-D-ribosyltransferase, EC 2.4.2.2
   Phosphate + Cytidine <-> Cytosine + Ribose 1-phosphate  (cytosol)
   Genes: CVIB_RS04180

26. 5,10-Methylenetetrahydrofolate:dUMP C-methyltransferase, EC 2.1.1.45
   5-10-Methylenetetrahydrofolate + dUMP -> dTMP + Dihydrofolate  (cytosol)

27. ATP:dTMP phosphotransferase, EC 2.7.4.12, 2.7.4.13, 2.7.4.9
   ATP + H+ + dTMP <-> ADP + dTDP  (cytosol)
   Genes: CVIB_RS05360

28. dTTP:cytidine 5'-phosphotransferase, EC 2.7.1.48
   TTP + Cytidine <-> CMP + H+ + dTDP  (cytosol)
   Genes: CVIB_RS02035 and CVIB_RS00290

29. ATP:dTDP phosphotransferase, EC 2.7.4.6
   ATP + dTDP <-> ADP + TTP  (cytosol)
   Genes: CVIB_RS01535

30. dGTP:cytidine 5'-phosphotransferase, EC 2.7.1.48
   dGTP + Cytidine <-> CMP + H+ + dGDP  (cytosol)
   Genes: CVIB_RS02035 and CVIB_RS00290

31. dATP:cytidine 5'-phosphotransferase, EC 2.7.1.48
   dATP + Cytidine <-> CMP + H+ + dADP  (cytosol)
   Genes: CVIB_RS02035 and CVIB_RS00290

32. NADPH:oxidized-thioredoxin oxidoreductase, EC 1.6.4.5, 1.8.1.9
   NADPH + H+ + trdox <-> NADP + trdrd  (cytosol)
   Genes: CVIB_RS06910 and CVIB_RS05185

33. 2'-Deoxyuridine 5'-triphosphate:oxydized-thioredoxin 2'-oxidoreductase, EC 1.17.4.2
   UTP + trdrd -> H2O + dUTP + trdox  (cytosol)
   Genes: CVIB_RS04155

34. UTP:ammonia ligase(ADP-forming), EC 6.3.4.2
   ATP + NH3 + UTP <-> ADP + Phosphate + CTP + 2 H+  (cytosol)
   Genes: CVIB_RS00890

35. dCMP aminohydrolase, EC 3.5.4.12
   H2O + H+ + dCMP -> NH3 + dUMP  (cytosol)
   Genes: CVIB_RS05705

36. Orotidine-5'-phosphate:diphosphate phospho-alpha-D-ribosyl-transferase, EC 2.4.2.10
   PRPP + Orotate -> PPi + H+ + Orotidylic acid  (cytosol)
   Genes: CVIB_RS08730

37. orotidine-5'-phosphate carboxy-lyase (UMP-forming), EC 4.1.1.23
   H+ + Orotidylic acid -> CO2 + UMP  (cytosol)
   Genes: CVIB_RS00730

38. (S)-Dihydroorotate amidohydrolase, EC 3.5.2.3
   H2O + S-Dihydroorotate <-> H+ + N-Carbamoyl-L-aspartate  (cytosol)
   Genes: CVIB_RS04635

39. GTP:cytidine 5'-phosphotransferase, EC 2.7.1.-, 2.7.1.48
   GTP + Cytidine <-> GDP + CMP + H+  (cytosol)
   Genes: CVIB_RS02035 and CVIB_RS00290

40. hydrogen-carbonate:L-glutamine amido-ligase (ADP-forming, carbamate-phosphorylating), EC 6.3.5.5
   H2O + 2 ATP + L-Glutamine + H2CO3 -> 2 ADP + Phosphate + L-Glutamate + 2 H+ + Carbamoylphosphate  (cytosol)
   Genes: CVIB_RS01165 and CVIB_RS07430

41. Carbamoyl-phosphate:L-aspartate carbamoyltransferase, EC 2.1.3.2
   L-Aspartate + Carbamoylphosphate -> Phosphate + H+ + N-Carbamoyl-L-aspartate  (cytosol)
   Genes: CVIB_RS02805

42. ATP:cytidine 5'-phosphotransferase, EC 2.7.1.-, 2.7.1.213, 2.7.1.48
   ATP + Cytidine <-> ADP + CMP + H+  (cytosol)
   Genes: CVIB_RS02035 and CVIB_RS00290

43. ATP:UDP phosphotransferase, EC 2.7.4.6
   ATP + UDP <-> ADP + UTP  (cytosol)
   Genes: CVIB_RS01535

44. UTP:L-glutamine amido-ligase (ADP-forming), EC 6.3.4.2
   H2O + ATP + L-Glutamine + UTP -> ADP + Phosphate + L-Glutamate + CTP + 2 H+  (cytosol)
   Genes: CVIB_RS00890

45. UTP:cytidine 5'-phosphotransferase, EC 2.7.1.48
   UTP + Cytidine <-> UDP + CMP + H+  (cytosol)
   Genes: CVIB_RS02035 and CVIB_RS00290